One subsystem of 2014_05_20_model (marichards/methanococcus), a genome-scale metabolic model of an organism or community that the file does not name: 10 reactions and 12 genes.
The model file names no subsystems; reactions are grouped by the subsystem or pathway that their identifiers have in BiGG, VMH, KEGG or MetaCyc, so a group may be only a fragment of its pathway.

reaction | equation | compartment | EC | gene rule | PMID
5-Amino-2-oxopentanoate:2-oxoglutarate aminotransferase | 2-Oxoglutarate + L-histidinol-phosphate ⇌ L-Glutamate + imidazole_acetol-phosphate | cytosol | 2.6.1.9 | mmp1216 and mmp1527 | -
1-(5-Phospho-D-ribosyl)-ATP:pyrophosphate phosphoribosyl-transferase | ATP + PRPP → PPi + Phosphoribosyl-ATP | cytosol | 2.4.2.17 | mmp0947 | -
Phosphoribosyl-ATP pyrophosphohydrolase | H2O + Phosphoribosyl-ATP → PPi + Phosphoribosyl-AMP | cytosol | 3.6.1.31 | mmp00280 and mmp0051 | -
1-(5-phospho-D-ribosyl)-AMP 1,6-hydrolase | H2O + Phosphoribosyl-AMP ⇌ phosphoribosylformiminoaicar-phosphate | cytosol | 3.5.4.19 | mmp00280 and mmp0051 | -
N-(5'-Phospho-D-ribosylformimino)-5-amino-1- | phosphoribosylformiminoaicar-phosphate ⇌ phosphoribulosylformimino-AICAR-phosphate | cytosol | 5.3.1.16 | mmp0417 | -
Imidazole-glycerol-3-phosphate synthase | L-Glutamine + phosphoribulosylformimino-AICAR-phosphate → H + L-Glutamate + AICAR + D-erythro-imidazol-glycerol-phosphate | cytosol | 2.4.2.-, 4.1.3.-, 4.3.2.10 | (mmp256 or mmp1082) and (mmp1722 or mmp1083) | -
D-erythro-1-(Imidazol-4-yl)glycerol 3-phosphate hydro-lyase | D-erythro-imidazol-glycerol-phosphate → H2O + imidazole_acetol-phosphate | cytosol | 4.2.1.19 | mmp0548 | -
L-Histidinol-phosphate phosphohydrolase | H2O + L-histidinol-phosphate → H + Phosphate + L-Histidinol | cytosol | 3.1.3.15 | mmp0548 | -
L-Histidinol:NAD+ oxidoreductase | NAD + L-Histidinol ⇌ H + NADH + L-Histidinal | cytosol | 1.1.1.23 | mmp0968 | -
L-Histidinal:NAD+ oxidoreductase | H2O + NAD + L-Histidinal → 2 H + NADH + L-Histidine | cytosol | 1.1.1.23 | mmp0968 | -

Genes: mmp00280, mmp0051, mmp0417, mmp1216, mmp1527, mmp0968, mmp0548, mmp0947, mmp256, mmp1082, mmp1722, mmp1083

Subsystem: Histidine metabolism